Pathway: Biosynthesis of enediyne antibiotics - Streptomyces malaysiensis subsp. malaysiensis DSM 4137
KEGG pathway smal01059
Organism: Streptomyces malaysiensis subsp. malaysiensis DSM 4137 (Prokaryotes > Bacteria > Actinomycetota > Streptomyces)
Projected from a reference pathway through KEGG orthologs, so not all of it need apply to this organism.
Class: Metabolism > Metabolism of terpenoids and polyketides

Reactions:
- 2-Hydroxy-5-methyl-1-naphthoate => 2,7-Dihydroxy-5-methyl-1-naphthoate. 2-Hydroxy-5-methyl-1-naphthoate + 2 Reduced ferredoxin + 2 H+ + Oxygen <=> 2,7-Dihydroxy-5-methyl-1-naphthoate + 2 Oxidized ferredoxin + H2O (R10796, EC 1.14.15.31). Catalysed by 2-hydroxy-5-methyl-1-naphthoate 7-hydroxylase: SMALA_2464, SMALA_5783.
- (S)-beta-Tyrosyl-[pcp] => (S)-3-Chloro-beta-tyrosyl-[pcp]. (S)-beta-Tyrosyl-[pcp] + FADH2 + Cl- + Oxygen + H+ <=> (S)-3-Chloro-beta-tyrosyl-[pcp] + FAD + 2 H2O (R11368, EC 1.14.19.-). Catalysed by FAD-dependent halogenase: SMALA_7763.
- (R)-2-Aza-beta-tyrosyl-[pcp] => (R)-2-Aza-3-chloro-beta-tyrosyl-[pcp]. (R)-2-Aza-beta-tyrosyl-[pcp] + FADH2 + Cl- + Oxygen + H+ <=> (R)-2-Aza-3-chloro-beta-tyrosyl-[pcp] + FAD + 2 H2O (R11393, EC 1.14.19.-). Catalysed by FAD-dependent halogenase: SMALA_7763.
- NDP-2-amino-4-oxo-2,6-dideoxy-D-galactose <=> NDP-2-amino-2,6-dideoxy-D-galactose (R11433). Catalysed by NDP-hexose 4-ketoreductase: SMALA_5129, SMALA_7126.

Other genes on the map:
- SMALA_5067: epoxide hydrolase domain protein [K21159]
